One subsystem of ec042 (PaulineGHG/aucomana), a genome-scale metabolic model of an organism or community that the file does not name: 3 reactions and 5 genes.

reaction | equation | compartment | EC | gene rule | PMID
Nicotinate-nucleotide--dimethylbenzimidazole phosphoribosyltransferase | β-nicotinate D-ribonucleotide + benzimidazole → benzimidazole ribotide phosphate + nicotinate + H+ | cytosol | - | (EC042_1191) or (EC042_2229) or (EC042_1190) | -
cobalamin synthase | adenosylcobinamide-GDP + benzimidazole ribotide phosphate → Coα-[α-(benzimidazolyl)]-Coβ-adenosylcobamide 5'-phosphate + GMP + H+ | cytosol | - | EC042_2230 | -
alpha-ribazole phosphatase | Coα-[α-(benzimidazolyl)]-Coβ-adenosylcobamide 5'-phosphate + H2O → Coα-[α-(benzimidazolyl)]-Coβ-adenosylcobamide + phosphate | cytosol | - | EC042_0673 | -

Subsystem: benzimidazolyl adenosylcobamide biosynthesis from adenosylcobinamide-GDP